One carbon pool by folate in Polynucleobacter necessarius STIR1
Subsystem of KBase model GCF_000019745.1, a genome-scale metabolic model of Polynucleobacter necessarius STIR1. It holds 7 reactions and 4 genes.
The model file names no subsystems; reactions are grouped by the subsystem or pathway that their identifiers have in BiGG, VMH, KEGG or MetaCyc, so a group may be only a fragment of its pathway.

reaction | equation | compartment | EC | gene rule | PMID
rxn00910_c0: 5-methyltetrahydrofolate:NADP+ oxidoreductase | NADP + 5-Methyltetrahydrofolate ⇌ NADPH + H+ + 5-10-Methylenetetrahydrofolate | cytosol | 1.5.1.20 | PNEC_RS08050 | -
rxn00907_c0: 5,10-methylenetetrahydrofolate:NADP+ oxidoreductase | NADP + 5-10-Methylenetetrahydrofolate ⇌ NADPH + 5-10-Methenyltetrahydrofolate | cytosol | 1.5.1.5 | PNEC_RS03300 | -
rxn01211_c0: 5,10-Methenyltetrahydrofolate 5-hydrolase(decyclizing) | H2O + 5-10-Methenyltetrahydrofolate ⇌ H+ + 10-Formyltetrahydrofolate | cytosol | 3.5.4.9 | PNEC_RS03300 | -
rxn04954_c0: 5-methyltetrahydrofolate:NAD+ oxidoreductase | NAD + 5-Methyltetrahydrofolate ⇌ NADH + H+ + 5-10-Methylenetetrahydrofolate | cytosol | 1.5.1.20 | PNEC_RS08050 | -
rxn01653_c0: 5-Formyltetrahydrofolate cyclo-ligase (ADP-forming) | ATP + 5-Formyltetrahydrofolate → ADP + Phosphate + 5-10-Methenyltetrahydrofolate | cytosol | 6.3.3.2 | PNEC_RS08045 | -
rxn00686_c0: 5,6,7,8-Tetrahydrofolate:NADP+ oxidoreductase | NADP + Tetrahydrofolate ⇌ NADPH + H+ + Dihydrofolate | cytosol | 1.5.1.3 | PNEC_RS01895 | -
rxn01602_c0: Dihydrofolate:NADP+ oxidoreductase | NADP + Dihydrofolate ⇌ NADPH + H+ + Folate | cytosol | 1.5.1.3 | PNEC_RS01895 | -

Genes: PNEC_RS08050, PNEC_RS03300, PNEC_RS08045, PNEC_RS01895